Biosynthesis of cofactors - Pseudomonas xantholysinigenes (part 2 of 2)
KEGG pathway pxn01240
Organism: Pseudomonas xantholysinigenes (Prokaryotes > Bacteria > other Gammaproteobacteria > Pseudomonas)
The steps and any description are KEGG's general ones. This genome's genes are matched to them by orthology.
Only part of this genome's gene assignments is listed here.

Cobalamin biosynthesis, anaerobic, uroporphyrinogen III => sirohydrochlorin => cobyrinate a,c-diamide (module M00924, partly present):
Step 6: Cobalt-precorrin 4 => Cobalt-precorrin 5A. Cobalt-precorrin 4 + S-Adenosyl-L-methionine <=> Cobalt-precorrin 5A + S-Adenosyl-L-homocysteine (R05810, EC 2.1.1.271). Catalysed by precorrin-4/cobalt-precorrin-4 C11-methyltransferase: cobM (HU772_014255).
Step 7: Cobalt-precorrin 5A => Cobalt-precorrin 5B. Cobalt-precorrin 5A + H2O <=> Cobalt-precorrin 5B + Acetaldehyde (R07772, EC 3.7.1.12). Catalysed by cobalt-precorrin 5A hydrolase: HU772_014250; cobalt-precorrin 5A hydrolase / cobalt-factor III methyltransferase / precorrin-3B C17-methyltransferase: cobJ.
Step 8: Cobalt-precorrin 5B => Cobalt-precorrin 6. Cobalt-precorrin 5B + S-Adenosyl-L-methionine <=> Cobalt-precorrin 6 + S-Adenosyl-L-homocysteine (R07773, EC 2.1.1.195). Catalysed by cobalt-precorrin-5B (C1)-methyltransferase: HU772_021995.
Step 9: Cobalt-precorrin 6 => Cobalt-dihydro-precorrin 6. Cobalt-precorrin 6 + NADH + H+ <=> Cobalt-dihydro-precorrin 6 + NAD+ (R05812, EC 1.3.1.106). Catalysed by precorrin-6A/cobalt-precorrin-6A reductase: HU772_022000.
Step 10: Cobalt-dihydro-precorrin 6 => Cobalt-precorrin 7. Cobalt-dihydro-precorrin 6 + S-Adenosyl-L-methionine <=> Cobalt-precorrin 7 + S-Adenosyl-L-homocysteine + CO2 (R07774, EC 2.1.1.196). Catalysed by precorrin-6B C5,15-methyltransferase / cobalt-precorrin-6B C5,C15-methyltransferase: cbiE (HU772_021990).
Step 11: Cobalt-precorrin 7 => Cobalt-precorrin 8. Cobalt-precorrin 7 + S-Adenosyl-L-methionine <=> Cobalt-precorrin 8 + S-Adenosyl-L-homocysteine (R07775, EC 2.1.1.289). Catalysed by precorrin-6B C5,15-methyltransferase / cobalt-precorrin-6B C5,C15-methyltransferase: cbiE.
Step 12: Cobalt-precorrin 8 <=> Cobyrinate (R05814, EC 5.4.99.60). Catalysed by precorrin-8X/cobalt-precorrin-8 methylmutase: HU772_021980.
Step 13: Cobyrinate => Cob(II)yrinate a,c diamide. Cobyrinate + 2 L-Glutamine + 2 ATP + 2 H2O <=> Cob(II)yrinate a,c diamide + 2 L-Glutamate + 2 ADP + 2 Orthophosphate (R05815, EC 6.3.5.11). Catalysed by cobyrinic acid a,c-diamide synthase: HU772_006280.

Cobalamin biosynthesis, aerobic, uroporphyrinogen III => precorrin 2 => cobyrinate a,c-diamide (module M00925, partly present):
Step 1: Uroporphyrinogen III => Precorrin 2. Reaction R03194 (cysG, HU772_000810), as in step 6 of module M00846.
Step 2: Precorrin 2 => Precorrin 3A. S-Adenosyl-L-methionine + Precorrin 2 <=> S-Adenosyl-L-homocysteine + Precorrin 3A + H+ (R03948, EC 2.1.1.130). Catalysed by precorrin-2/cobalt-factor-2 C20-methyltransferase: HU772_021975.
Step 3: Precorrin 3A => Precorrin 3B. Precorrin 3A + Oxygen + NADH + H+ <=> Precorrin 3B + NAD+ + H2O (R05217, EC 1.14.13.83). Catalysed by precorrin-3B synthase: cobG (HU772_021985).
Step 4: Precorrin 3B => Precorrin 4. S-Adenosyl-L-methionine + Precorrin 3B <=> S-Adenosyl-L-homocysteine + Precorrin 4 (R05180, EC 2.1.1.131). Catalysed by cobalt-precorrin 5A hydrolase / cobalt-factor III methyltransferase / precorrin-3B C17-methyltransferase: cobJ.
Step 5: Precorrin 4 => Precorrin 5. S-Adenosyl-L-methionine + Precorrin 4 <=> S-Adenosyl-L-homocysteine + Precorrin 5 (R05181, EC 2.1.1.133). Catalysed by precorrin-4/cobalt-precorrin-4 C11-methyltransferase: cobM.
Step 6: Precorrin 5 => Precorrin 6X. Precorrin 6X + Acetate + S-Adenosyl-L-homocysteine <=> Precorrin 5 + S-Adenosyl-L-methionine + H2O (R05219, EC 2.1.1.152). Catalysed by precorrin-6A synthase: cobF (HU772_013045).
Step 7: Precorrin 6X => Precorrin 6Y. Precorrin 6Y + NADP+ <=> Precorrin 6X + NADPH + H+ (R05150, EC 1.3.1.54). Catalysed by precorrin-6A/cobalt-precorrin-6A reductase: HU772_022000.
Step 8: Precorrin 6Y => Precorrin 8X. 2 S-Adenosyl-L-methionine + Precorrin 6Y <=> 2 S-Adenosyl-L-homocysteine + Precorrin 8X + CO2 (R05149, EC 2.1.1.132). Catalysed by precorrin-6B C5,15-methyltransferase / cobalt-precorrin-6B C5,C15-methyltransferase: cbiE.
Step 9: Precorrin 8X <=> Hydrogenobyrinate (R05177, EC 5.4.99.61). Catalysed by precorrin-8X/cobalt-precorrin-8 methylmutase: HU772_021980.
Step 10: Hydrogenobyrinate => Hydrogenobyrinate a,c diamide. Hydrogenobyrinate + 2 L-Glutamine + 2 ATP + 2 H2O <=> Hydrogenobyrinate a,c diamide + 2 Orthophosphate + 2 L-Glutamate + 2 ADP (R05224, EC 6.3.5.9). Catalysed by cobyrinic acid a,c-diamide synthase: HU772_006280.
Step 11: Hydrogenobyrinate a,c diamide => Cob(II)yrinate a,c diamide. Hydrogenobyrinate a,c diamide + Cobalt ion + ATP + H2O <=> Cob(II)yrinate a,c diamide + Orthophosphate + ADP + H+ (R05227, EC 6.6.1.2). Catalysed by cobaltochelatase CobN: cobN (HU772_014230).

Pimeloyl-ACP biosynthesis, BioC-BioH pathway, malonyl-ACP => pimeloyl-ACP (module M00572, partly present):
Step 1: Malonyl-[acyl-carrier protein] => Malonyl-[acp] methyl ester. S-Adenosyl-L-methionine + Malonyl-[acyl-carrier protein] <=> S-Adenosyl-L-homocysteine + Malonyl-[acp] methyl ester (R09543, EC 2.1.1.197). Catalysed by malonyl-CoA O-methyltransferase: bioC (HU772_001955).
Step 2: Malonyl-[acp] methyl ester => 3-Ketoglutaryl-[acp] methyl ester. Malonyl-[acp] methyl ester + Malonyl-[acyl-carrier protein] <=> 3-Ketoglutaryl-[acp] methyl ester + CO2 + Acyl-carrier protein (R10115, EC 2.3.1.179, 2.3.1.41). Catalysed by 3-oxoacyl-[acyl-carrier-protein] synthase I: fabB (HU772_016290); 3-oxoacyl-[acyl-carrier-protein] synthase II: fabF (HU772_007540).
Step 3: 3-Ketoglutaryl-[acp] methyl ester => 3-Hydroxyglutaryl-[acp] methyl ester. 3-Ketoglutaryl-[acp] methyl ester + NADPH + H+ <=> 3-Hydroxyglutaryl-[acp] methyl ester + NADP+ (R10116, EC 1.1.1.100). Catalysed by 3-oxoacyl-[acyl-carrier protein] reductase: HU772_007230, fabG (HU772_007530), HU772_012280, HU772_021730.
Step 4: 3-Hydroxyglutaryl-[acp] methyl ester => Enoylglutaryl-[acp] methyl ester. 3-Hydroxyglutaryl-[acp] methyl ester <=> Enoylglutaryl-[acp] methyl ester + H2O (R10117, EC 4.2.1.59). Catalysed by 3-hydroxyacyl-[acyl-carrier-protein] dehydratase: fabZ (HU772_018935).
Step 5: Enoylglutaryl-[acp] methyl ester => Glutaryl-[acp] methyl ester. Reaction R10118.
Step 6: Glutaryl-[acp] methyl ester => 3-Ketopimeloyl-[acp] methyl ester. Glutaryl-[acp] methyl ester + Malonyl-[acyl-carrier protein] <=> 3-Ketopimeloyl-[acp] methyl ester + CO2 + Acyl-carrier protein (R10119, EC 2.3.1.179, 2.3.1.41). Catalysed by 3-oxoacyl-[acyl-carrier-protein] synthase I: fabB; 3-oxoacyl-[acyl-carrier-protein] synthase II: fabF.
Step 7: 3-Ketopimeloyl-[acp] methyl ester => 3-Hydroxypimeloyl-[acp] methyl ester. 3-Ketopimeloyl-[acp] methyl ester + NADPH + H+ <=> 3-Hydroxypimeloyl-[acp] methyl ester + NADP+ (R10120, EC 1.1.1.100). Catalysed by 3-oxoacyl-[acyl-carrier protein] reductase: HU772_007230, fabG, HU772_012280, HU772_021730.
Step 8: 3-Hydroxypimeloyl-[acp] methyl ester => Enoylpimeloyl-[acp] methyl ester. 3-Hydroxypimeloyl-[acp] methyl ester <=> Enoylpimeloyl-[acp] methyl ester + H2O (R10121, EC 4.2.1.59). Catalysed by 3-hydroxyacyl-[acyl-carrier-protein] dehydratase: fabZ.
Step 9: Enoylpimeloyl-[acp] methyl ester => Pimeloyl-[acyl-carrier protein] methyl ester. Reaction R10122.
Step 10: Pimeloyl-[acyl-carrier protein] methyl ester => Pimeloyl-[acyl-carrier protein]. Pimeloyl-[acyl-carrier protein] methyl ester + H2O <=> Pimeloyl-[acyl-carrier protein] + Methanol (R09725, EC 3.1.1.85). Catalysed by pimeloyl-[acyl-carrier protein] methyl ester esterase: HU772_001950.

Tetrahydrofolate biosynthesis, mediated by ribA and trpF, GTP => THF (module M00840, partly present):
Step 1: GTP => 2,5-Diamino-6-(5-phospho-D-ribosylamino)pyrimidin-4(3H)-one. Reaction R00425 (ribA, HU772_015180, ribB), as in step 1 of module M00125.
Step 2: 2,5-Diamino-6-(5-phospho-D-ribosylamino)pyrimidin-4(3H)-one => Dihydroneopterin phosphate. Reaction R11072.
Step 3: Dihydroneopterin phosphate => 7,8-Dihydroneopterin. Reaction R04621.
Step 4: 7,8-Dihydroneopterin => 6-(Hydroxymethyl)-7,8-dihydropterin. 7,8-Dihydroneopterin <=> Glycolaldehyde + 6-(Hydroxymethyl)-7,8-dihydropterin (R03504, EC 4.1.2.25). Catalysed by 7,8-dihydroneopterin aldolase/epimerase/oxygenase: folB (HU772_002115).
Step 5: 6-(Hydroxymethyl)-7,8-dihydropterin => 6-Hydroxymethyl-7,8-dihydropterin diphosphate. ATP + 6-(Hydroxymethyl)-7,8-dihydropterin <=> AMP + 6-Hydroxymethyl-7,8-dihydropterin diphosphate (R03503, EC 2.7.6.3). Catalysed by 2-amino-4-hydroxy-6-hydroxymethyldihydropteridine diphosphokinase: folK (HU772_002120), folK (HU772_003585).
Step 6: From the product of step 4: 6-(Hydroxymethyl)-7,8-dihydropterin => Dihydropteroate. 6-(Hydroxymethyl)-7,8-dihydropterin + 4-Aminobenzoate <=> Dihydropteroate + H2O (R03066, EC 2.5.1.15). Catalysed by dihydropteroate synthase: folP (HU772_003475).
Step 7: From the product of step 5: 6-Hydroxymethyl-7,8-dihydropterin diphosphate => Dihydropteroate. 6-Hydroxymethyl-7,8-dihydropterin diphosphate + 4-Aminobenzoate <=> Diphosphate + Dihydropteroate (R03067, EC 2.5.1.15). Catalysed by dihydropteroate synthase: folP.
Step 8: Dihydropteroate => Dihydrofolate. ATP + Dihydropteroate + L-Glutamate <=> ADP + Orthophosphate + Dihydrofolate (R02237, EC 6.3.2.12, 6.3.2.17). Catalysed by dihydrofolate synthase / folylpolyglutamate synthase: folC (HU772_007750).
Step 9: Dihydrofolate <=> Tetrahydrofolate. Tetrahydrofolate + NAD+ <=> Dihydrofolate + NADH + H+ (R00936, EC 1.5.1.3). Catalysed by dihydrofolate reductase: HU772_023515. Alternatively: Tetrahydrofolate + NADP+ <=> Dihydrofolate + NADPH + H+ (R00939, EC 1.5.1.3). Catalysed by dihydrofolate reductase: HU772_023515.

Thiamine biosynthesis, prokaryotes, AIR (+ DXP/glycine) => TMP/TPP (module M00895, partly present):
Step 1: Sulfur-carrier protein => Adenylyl-[sulfur-carrier protein]. Reaction R07459.
Step 2: Adenylyl-[sulfur-carrier protein] => Thiocarboxy-[sulfur-carrier protein]. [Enzyme]-S-sulfanylcysteine + Adenylyl-[sulfur-carrier protein] + Reduced acceptor <=> AMP + Thiocarboxy-[sulfur-carrier protein] + [Enzyme]-cysteine + Acceptor (R07461, EC 2.8.1.4). Catalysed by tRNA uracil 4-sulfurtransferase: thiI (HU772_023075).
Step 3: New starting compound: Glycine => Iminoglycine. Glycine + Oxygen <=> Iminoglycine + Hydrogen peroxide (R07463, EC 1.4.3.19). Catalysed by glycine oxidase: thiO (HU772_003815).
Step 4: 1-Deoxy-D-xylulose 5-phosphate + Iminoglycine + Thiocarboxy-[sulfur-carrier protein] => 2-[(2R,5Z)-2-Carboxy-4-methylthiazol-5(2H)-ylidene]ethyl phosphate. 1-Deoxy-D-xylulose 5-phosphate + Iminoglycine + Thiocarboxy-[sulfur-carrier protein] <=> 2-[(2R,5Z)-2-Carboxy-4-methylthiazol-5(2H)-ylidene]ethyl phosphate + Sulfur-carrier protein + 2 H2O (R10247, EC 2.8.1.10). Catalysed by thiazole synthase: HU772_023365.
Step 5: 2-[(2R,5Z)-2-Carboxy-4-methylthiazol-5(2H)-ylidene]ethyl phosphate => 2-(2-Carboxy-4-methylthiazol-5-yl)ethyl phosphate. Reaction R09977.
Step 6: New starting compound: Aminoimidazole ribotide => 4-Amino-2-methyl-5-(phosphooxymethyl)pyrimidine. Aminoimidazole ribotide + S-Adenosyl-L-methionine <=> 4-Amino-2-methyl-5-(phosphooxymethyl)pyrimidine + 5'-Deoxyadenosine + L-Methionine + Formate + CO (R03472, EC 4.1.99.17). Catalysed by phosphomethylpyrimidine synthase: thiC (HU772_022455).
Step 7: 4-Amino-2-methyl-5-(phosphooxymethyl)pyrimidine => 4-Amino-5-hydroxymethyl-2-methylpyrimidine diphosphate. ATP + 4-Amino-2-methyl-5-(phosphooxymethyl)pyrimidine <=> ADP + 4-Amino-5-hydroxymethyl-2-methylpyrimidine diphosphate (R04509, EC 2.7.4.7). Catalysed by hydroxymethylpyrimidine/phosphomethylpyrimidine kinase: HU772_003145.
Step 8: 4-Amino-5-hydroxymethyl-2-methylpyrimidine diphosphate + 2-(2-Carboxy-4-methylthiazol-5-yl)ethyl phosphate => Thiamin monophosphate. 4-Amino-5-hydroxymethyl-2-methylpyrimidine diphosphate + 2-(2-Carboxy-4-methylthiazol-5-yl)ethyl phosphate <=> Thiamin monophosphate + Diphosphate + CO2 (R10712, EC 2.5.1.3). Catalysed by thiamine-phosphate pyrophosphorylase: thiE (HU772_003140).
Step 9: Thiamin monophosphate => Thiamin diphosphate. ATP + Thiamin monophosphate <=> ADP + Thiamin diphosphate (R00617, EC 2.7.4.16). Catalysed by thiamine-monophosphate kinase: thiL (HU772_002785).

De novo pyrimidine biosynthesis, glutamine (+ PRPP) => UMP (module M00051, partly present):
Step 1: L-Glutamine => Carbamoyl phosphate. 2 ATP + L-Glutamine + HCO3- + H2O <=> 2 ADP + Orthophosphate + L-Glutamate + Carbamoyl phosphate (R00575, EC 6.3.5.5). Catalysed by carbamoyl-phosphate synthase large subunit: carB (HU772_003445); carbamoyl-phosphate synthase small subunit: carA (HU772_003440).
Step 2: Carbamoyl phosphate => N-Carbamoyl-L-aspartate. Carbamoyl phosphate + L-Aspartate <=> Orthophosphate + N-Carbamoyl-L-aspartate (R01397, EC 2.1.3.2). Catalysed by aspartate carbamoyltransferase catalytic subunit: HU772_022840.
Step 3: N-Carbamoyl-L-aspartate => (S)-Dihydroorotate. (S)-Dihydroorotate + H2O <=> N-Carbamoyl-L-aspartate (R01993, EC 3.5.2.3). Catalysed by dihydroorotase: pyrC (HU772_005680), HU772_012240, HU772_022845.
Step 4: (S)-Dihydroorotate => Orotate. (S)-Dihydroorotate + Quinone <=> Orotate + Hydroquinone (R01868, EC 1.3.5.2). Catalysed by dihydroorotate dehydrogenase: HU772_008060.
Step 5: Orotate + 5-Phospho-alpha-D-ribose 1-diphosphate => Orotidine 5'-phosphate. Orotidine 5'-phosphate + Diphosphate <=> Orotate + 5-Phospho-alpha-D-ribose 1-diphosphate (R01870, EC 2.4.2.10). Catalysed by orotate phosphoribosyltransferase: pyrE (HU772_024370).
Step 6: Orotidine 5'-phosphate => UMP. Orotidine 5'-phosphate <=> UMP + CO2 (R00965, EC 4.1.1.23). Catalysed by orotidine-5'-phosphate decarboxylase: pyrF (HU772_007010).

Pantothenate biosynthesis, valine/L-aspartate => pantothenate (module M00119, partly present):
Step 1: L-Valine <=> 3-Methyl-2-oxobutanoic acid. L-Valine + 2-Oxoglutarate <=> 3-Methyl-2-oxobutanoic acid + L-Glutamate (R01214, EC 2.6.1.42). Catalysed by branched-chain amino acid aminotransferase: HU772_014175.
Step 2: 3-Methyl-2-oxobutanoic acid => 2-Dehydropantoate. 5,10-Methylenetetrahydrofolate + 3-Methyl-2-oxobutanoic acid + H2O <=> Tetrahydrofolate + 2-Dehydropantoate (R01226, EC 2.1.2.11). Catalysed by 3-methyl-2-oxobutanoate hydroxymethyltransferase: panB (HU772_003580), panB (HU772_013305).
Step 3: 2-Dehydropantoate => (R)-Pantoate. (R)-Pantoate + NADP+ <=> 2-Dehydropantoate + NADPH + H+ (R02472, EC 1.1.1.169). Catalysed by 2-dehydropantoate 2-reductase: HU772_004745, HU772_008915.
Step 4: New starting compound: L-Aspartate => beta-Alanine. Reaction R00489.
Step 5: (R)-Pantoate + beta-Alanine => Pantothenate. ATP + (R)-Pantoate + beta-Alanine <=> AMP + Diphosphate + Pantothenate (R02473, EC 6.3.2.1). Catalysed by pantoate--beta-alanine ligase: panC (HU772_003575).

C1-unit interconversion, prokaryotes (module M00140, partly present):
Step 1: Tetrahydrofolate => 5,10-Methylenetetrahydrofolate. 5,10-Methylenetetrahydrofolate + Glycine + H2O <=> Tetrahydrofolate + L-Serine (R00945, EC 2.1.2.1). Catalysed by glycine hydroxymethyltransferase: HU772_001730, HU772_021320.
Step 2: 5,10-Methylenetetrahydrofolate <=> 5,10-Methenyltetrahydrofolate. 5,10-Methylenetetrahydrofolate + NADP+ <=> 5,10-Methenyltetrahydrofolate + NADPH (R01220, EC 1.5.1.5). Catalysed by methylenetetrahydrofolate dehydrogenase (NADP+) / methenyltetrahydrofolate cyclohydrolase: folD (HU772_008760).
Step 3: 5,10-Methenyltetrahydrofolate <=> 10-Formyltetrahydrofolate. 5,10-Methenyltetrahydrofolate + H2O <=> 10-Formyltetrahydrofolate + H+ (R01655, EC 3.5.4.9). Catalysed by methylenetetrahydrofolate dehydrogenase (NADP+) / methenyltetrahydrofolate cyclohydrolase: folD.
Step 4: 10-Formyltetrahydrofolate => Tetrahydrofolate. Reaction R00943.

Further reactions:
* Demethylmenaquinol => Menaquinol. Demethylmenaquinol + S-Adenosyl-L-methionine <=> Menaquinol + S-Adenosyl-L-homocysteine (R09736, EC 2.1.1.163). Catalysed by demethylmenaquinone methyltransferase / 2-methoxy-6-polyprenyl-1,4-benzoquinol methylase: ubiE.
* Coproporphyrin III => Fe-coproporphyrin III. Fe-coproporphyrin III + 2 H+ <=> Coproporphyrin III + Fe2+ (R11329, EC 4.99.1.9). Catalysed by protoporphyrin/coproporphyrin ferrochelatase: hemH.
* D-Glucose 1-phosphate => UDP-glucose. UTP + D-Glucose 1-phosphate <=> Diphosphate + UDP-glucose (R00289, EC 2.7.7.9). Catalysed by UTP--glucose-1-phosphate uridylyltransferase: galU (HU772_010535).
* UDP-glucose => UDP-glucuronate. UDP-glucose + H2O + 2 NAD+ <=> UDP-glucuronate + 2 NADH + 2 H+ (R00286, EC 1.1.1.22). Catalysed by UDPglucose 6-dehydrogenase: HU772_012140.
* 8-Amino-7-(carboxyamino)nonanoate => Dethiobiotin. 8-Amino-7-(carboxyamino)nonanoate + ATP <=> Dethiobiotin + ADP + Orthophosphate (R12934, EC 6.3.3.3). Catalysed by dethiobiotin synthetase: bioD.
* Chorismate => 4-Amino-4-deoxychorismate. Chorismate + L-Glutamine <=> 4-Amino-4-deoxychorismate + L-Glutamate (R01716, EC 2.6.1.85). Catalysed by para-aminobenzoate synthetase component I: pabB (HU772_008935).
* 4-Amino-4-deoxychorismate => 4-Aminobenzoate. 4-Amino-4-deoxychorismate <=> 4-Aminobenzoate + Pyruvate (R05553, EC 4.1.3.38). Catalysed by 4-amino-4-deoxychorismate lyase: pabC (HU772_007545).
* Phylloquinone => Phylloquinol. Phylloquinone + NADH + H+ <=> Phylloquinol + NAD+ (R03816, EC 1.6.5.2). Catalysed by NAD(P)H dehydrogenase (quinone): HU772_009690, HU772_014975; NAD(P)H dehydrogenase (quinone): wrbA (HU772_006150).
* Heme => Heme O. Heme + H2O + trans,trans-Farnesyl diphosphate <=> Heme O + Diphosphate (R07411, EC 2.5.1.141). Catalysed by heme o synthase: cyoE (HU772_000365), cyoE (HU772_020580).
* Heme O => Heme A. Heme O + H2O + 2 Acceptor <=> Heme A + 2 Reduced acceptor (R07412, EC 1.17.99.9). Catalysed by heme a synthase: HU772_000360.
* GTP => 7,8-Dihydroneopterin 3'-triphosphate. GTP + H2O <=> 7,8-Dihydroneopterin 3'-triphosphate + Formate (R00424, EC 3.5.4.16). Catalysed by GTP cyclohydrolase IA: folE (HU772_007060); GTP cyclohydrolase IB: HU772_024735.
* 7,8-Dihydroneopterin 3'-triphosphate => 6-Pyruvoyltetrahydropterin. 7,8-Dihydroneopterin 3'-triphosphate <=> 6-Pyruvoyltetrahydropterin + Triphosphate (R04286, EC 4.2.3.12). Catalysed by 6-pyruvoyltetrahydropterin/6-carboxytetrahydropterin synthase: queD (HU772_009000).
* 4-Methyl-5-(2-phosphooxyethyl)thiazole + 4-Amino-5-hydroxymethyl-2-methylpyrimidine diphosphate => Thiamin monophosphate. 4-Amino-5-hydroxymethyl-2-methylpyrimidine diphosphate + 4-Methyl-5-(2-phosphooxyethyl)thiazole <=> Diphosphate + Thiamin monophosphate (R03223, EC 2.5.1.3). Catalysed by thiamine-phosphate pyrophosphorylase: thiE.
* Menaquinone => Menaquinol. Menaquinone + H+ + NADH <=> Menaquinol + NAD+ (R02964, EC 1.6.5.2). Catalysed by NAD(P)H dehydrogenase (quinone): HU772_009690, HU772_014975; NAD(P)H dehydrogenase (quinone): wrbA.
* NAD+ => NADP+. ATP + NAD+ <=> ADP + NADP+ (R00104, EC 2.7.1.23). Catalysed by NAD+ kinase: HU772_007850.
* Dihydrofolate <=> Folate. Dihydrofolate + NAD+ <=> Folate + NADH + H+ (R02235, EC 1.5.1.3). Catalysed by dihydrofolate reductase: HU772_023515.
* Folate => Tetrahydrofolate. Tetrahydrofolate + 2 NAD+ <=> Folate + 2 NADH + 2 H+ (R00937, EC 1.5.1.3). Catalysed by dihydrofolate reductase: HU772_023515.
* Tetrahydrofolate <=> THF-L-glutamate. ATP + Tetrahydrofolate + L-Glutamate <=> ADP + Orthophosphate + THF-L-glutamate (R00942, EC 6.3.2.17). Catalysed by dihydrofolate synthase / folylpolyglutamate synthase: folC.
* Folate => Tetrahydrofolate. Tetrahydrofolate + 2 NADP+ <=> Folate + 2 NADPH + 2 H+ (R00940, EC 1.5.1.3). Catalysed by dihydrofolate reductase: HU772_023515.
* Dihydrofolate <=> Folate. Dihydrofolate + NADP+ <=> Folate + NADPH + H+ (R02236, EC 1.5.1.3). Catalysed by dihydrofolate reductase: HU772_023515.
* UDP-glucuronate <=> UDP-D-galacturonate (R01385, EC 5.1.3.6). Catalysed by UDP-glucuronate 4-epimerase: HU772_012135.
* 4-Amino-5-hydroxymethyl-2-methylpyrimidine => 4-Amino-2-methyl-5-(phosphooxymethyl)pyrimidine. ATP + 4-Amino-5-hydroxymethyl-2-methylpyrimidine <=> ADP + 4-Amino-2-methyl-5-(phosphooxymethyl)pyrimidine (R03471, EC 2.7.1.49). Catalysed by hydroxymethylpyrimidine/phosphomethylpyrimidine kinase: HU772_003145.
* Enzyme N6-(dihydrolipoyl)lysine <=> Enzyme N6-(lipoyl)lysine. Enzyme N6-(dihydrolipoyl)lysine + NAD+ <=> Enzyme N6-(lipoyl)lysine + NADH + H+ (R07618, EC 1.8.1.4). Catalysed by dihydrolipoyl dehydrogenase: lpdA (HU772_016360), lpdA (HU772_017385), lpdA (HU772_024755).
* Pyridoxal <=> Pyridoxal phosphate. ATP + Pyridoxal <=> ADP + Pyridoxal phosphate (R00174, EC 2.7.1.35). Catalysed by pyridoxine kinase: pdxY (HU772_024705).
* L-Methionine => S-Adenosyl-L-methionine. Orthophosphate + Diphosphate + S-Adenosyl-L-methionine <=> ATP + L-Methionine + H2O (R00177, EC 2.5.1.6). Catalysed by S-adenosylmethionine synthetase: metK (HU772_022685).
* Nicotinamide => Nicotinate. Nicotinamide + H2O <=> Nicotinate + Ammonia (R01268, EC 3.5.1.19). Catalysed by nicotinamidase/pyrazinamidase: HU772_014830.
* Nicotinate => Nicotinate D-ribonucleotide. Nicotinate D-ribonucleotide + Diphosphate + ADP + Orthophosphate <=> Nicotinate + 5-Phospho-alpha-D-ribose 1-diphosphate + ATP + H2O + H+ (R01724, EC 6.3.4.21). Catalysed by nicotinate phosphoribosyltransferase: pncB (HU772_014835), pncB (HU772_022195).
* Cob(I)alamin => Cobamide coenzyme. ATP + Cob(I)alamin <=> Triphosphate + Cobamide coenzyme (R01492, EC 2.5.1.17). Catalysed by cob(I)alamin adenosyltransferase: HU772_004735; cob(I)alamin adenosyltransferase: cobO.
* Pyridoxine <=> Pyridoxine phosphate. ATP + Pyridoxine <=> ADP + Pyridoxine phosphate (R01909, EC 2.7.1.35). Catalysed by pyridoxine kinase: pdxY.
* 3-(4-Hydroxyphenyl)pyruvate => Homogentisate. 3-(4-Hydroxyphenyl)pyruvate + Oxygen <=> Homogentisate + CO2 (R02521, EC 1.13.11.27). Catalysed by 4-hydroxyphenylpyruvate dioxygenase: hppD (HU772_011210).
* L-Cysteine => [Enzyme]-S-sulfanylcysteine. [Enzyme]-cysteine + L-Cysteine <=> [Enzyme]-S-sulfanylcysteine + L-Alanine (R07460, EC 2.8.1.7). Catalysed by cysteine desulfurase: HU772_014730, HU772_020440.
* Reduced FMN => Dimethylbenzimidazole. Reduced FMN + Oxygen <=> Dimethylbenzimidazole + D-Erythrose 4-phosphate + H2O (R09083, EC 1.13.11.79). Catalysed by 5,6-dimethylbenzimidazole synthase: bluB (HU772_006285).
* 7,8-Dihydrobiopterin => Tetrahydrobiopterin. Tetrahydrobiopterin + NADP+ <=> 7,8-Dihydrobiopterin + NADPH + H+ (R11765, EC 1.5.1.3). Catalysed by dihydrofolate reductase: HU772_023515.
* THF-polyglutamate <=> THF-polyglutamate. ATP + THF-polyglutamate(n) + L-Glutamate <=> ADP + Orthophosphate + THF-polyglutamate(n+1) (R04241, EC 6.3.2.17). Catalysed by dihydrofolate synthase / folylpolyglutamate synthase: folC.

Modules complete in this genome:
* Riboflavin biosynthesis, plants and bacteria, GTP => riboflavin/FMN/FAD (M00125)
* Adenine ribonucleotide biosynthesis, IMP => ADP,ATP (M00049)
* Pyrimidine ribonucleotide biosynthesis, UMP => UDP/UTP,CDP/CTP (M00052)
* NAD biosynthesis, aspartate => quinolinate => NAD (M00115)
* Ubiquinone biosynthesis, prokaryotes, chorismate (+ polyprenyl-PP) => ubiquinol (M00117)
* Glutathione biosynthesis, glutamate => glutathione (M00118)
* Coenzyme A biosynthesis, pantothenate => CoA (M00120)
* Heme biosynthesis, plants and bacteria, glutamate => heme (M00121)
* Cobalamin biosynthesis, cobyrinate a,c-diamide => cobalamin (M00122)
* Biotin biosynthesis, pimeloyl-ACP/CoA => biotin (M00123)
* Pyridoxal phosphate biosynthesis, erythrose-4P => pyridoxal-P (M00124)
* Siroheme biosynthesis, glutamyl-tRNA => siroheme (M00846)
* Lipoic acid biosynthesis, plants and bacteria, octanoyl-ACP => dihydrolipoyl-E2/H (M00881)
* Molybdenum cofactor biosynthesis, GTP => molybdenum cofactor (M00880)
